One subsystem of MegaModel for ASV00177;seqs=186095;samples=840 from 1 members (ModelSEED/MicrobiomeNotebooks), a genome-scale metabolic model of an organism or community that the file does not name: 3 reactions and 3 genes.
The model file names no subsystems; reactions are grouped by the subsystem or pathway that their identifiers have in BiGG, VMH, KEGG or MetaCyc, so a group may be only a fragment of its pathway.

- triphosphate(5-) + AMP ⇌ ADP + Diphosphate in the cytosol. adenylate kinase (Inorganic triphosphate) (EC 2.7.4.3), encoded by ADH68_RS10050.
- Bicarbonate + 5-amino-1-(5-phospho-D-ribosyl)imidazole + ATP → 5-amino-1-(5-phospho-D-ribosyl)imidazole-4-carboxylate + ADP + H+ + phosphate in the cytosol. Phosphoribosylaminoimidazole carboxylase (EC 4.1.1.21), encoded by ADH68_RS09330 and unknown gene.
- UTP + ATP + Ammonium → ADP + CTP + 2 H+ + phosphate in the cytosol. CTP Synthase (NH3) (EC 6.3.4.2), encoded by ADH68_RS03930.

Genes: ADH68_RS10050, ADH68_RS09330, ADH68_RS03930

Subsystem: Nucleotide Metabolism